Model Exported from COBRA Toolbox (emilpaulitz/PCM): glycerophospholipid metabolism
Organism: an organism or community that the file does not name
8 reactions and 2 genes.

1. phospholipase D (PLD_h1), EC 3.1.4.4
   H2O, water [cytosol] + [GP0101] PC(16:0/18:2(9Z,12Z)) [outerChloroplastEnvelopeMembrane] -> H+, proton [cytosol] + Choline [cytosol] + [GP1001] PA(16:0/18:2(9Z,12Z)), eukaryotic [outerChloroplastEnvelopeMembrane]
   KEGG R01310

2. phospholipase D (PLD_h2), EC 3.1.4.4
   H2O, water [cytosol] + [GP0101] PC(18:2(9Z,12Z)/18:2(9Z,12Z)) [outerChloroplastEnvelopeMembrane] -> H+, proton [cytosol] + Choline [cytosol] + [GP1001] PA(18:2(9Z,12Z)/18:2(9Z,12Z)) [outerChloroplastEnvelopeMembrane]
   KEGG R01310

3. phospholipase D (PLD_h3), EC 3.1.4.4
   H2O, water [cytosol] + [GP0101] PC(18:1(9Z)_18:2(9Z,12Z)) [outerChloroplastEnvelopeMembrane] -> H+, proton [cytosol] + Choline [cytosol] + [GP1001] PA(18:1(9Z)_18:2(9Z,12Z)) [outerChloroplastEnvelopeMembrane]
   KEGG R01310

4. acyl-CoA:1-acyl-sn-glycerol-3-phosphate 2-O-acyltransferase (R02241)
   Phosphatidate + CoA -> Acyl-CoA + 1-Acyl-sn-glycerol 3-phosphate  (chloroplast)
   Genes: ATYo_0_4G37970
   Note: Imported from aragem model, gpr from Uniprot

5. acyl-CoA:sn-glycerol-3-phosphate 1-O-acyltransferase (R00851)
   Acyl-CoA + sn-Glycerol 3-phosphate -> 2 H+, proton + 1-Acyl-sn-glycerol 3-phosphate + CoA  (chloroplast)
   Genes: ATYo_0_1G38960

6. sn-Glycerol-3-phosphate:NAD+ 2-oxidoreductase (R00842), EC 1.1.1.8
   NADH + H+, proton + glycerone phosphate -> sn-Glycerol 3-phosphate + NAD+  (chloroplast)

7. acyl-CoA:sn-glycerol-3-phosphate 1-O-acyltransferase (reversible) (R00851_REV)
   2 H+, proton + 1-Acyl-sn-glycerol 3-phosphate + CoA -> Acyl-CoA + sn-Glycerol 3-phosphate  (chloroplast)
   Genes: ATYo_0_1G38960

8. ATP:ethanolamine O-phosphotransferase (R01468)
   Adenosine 5-triphosphate + H+, proton + Ethanolamine -> Adenosine 5-diphosphate + Ethanolamine phosphate  (chloroplast)
   Note: Evidence and GPR from Uniprot or BRENDA